C_symbiosum (DriesClose/Validation-PaRMMoSaHN): beta-alanine degradation II
Organism: an organism or community that the file does not name
5 reactions and 1 gene.

reaction | equation | compartment | EC | gene rule | PMID
3-Oxopropanoate:NAD+ oxidoreductase (decarboxylating, CoA-acetylating) | NAD + CoA + 3-Oxopropanoate → CO2 + NADH + Acetyl-CoA | cytosol | 1.2.1.18 | - | -
3-Oxopropanoate:NADP+ oxidoreductase (decarboxylating, CoA-acetylating) | NADP + CoA + 3-Oxopropanoate → CO2 + NADPH + Acetyl-CoA | cytosol | 1.2.1.18 | - | -
3-oxopropanoate:NADP+ oxidoreductase (CoA-malonylating) | NADP + CoA + 3-Oxopropanoate ⇌ H+ + NADPH + Malonyl-CoA | cytosol | 1.2.1.18 | - | -
L-Alanine:3-oxopropanoate aminotransferase | L-Alanine + 3-Oxopropanoate ⇌ Pyruvate + beta-Alanine | cytosol | 2.6.1.18 | NOEMGP_12190 | -
L-Alanine:3-oxopropanoate aminotransferase | L-Alanine + 3-Oxo-2-methylpropanoate ⇌ Pyruvate + L-3-Amino-isobutyrate | cytosol | 2.6.1.18 | NOEMGP_12190 | -